One subsystem of AGORA2 Escherichia coli O157 H7 str 2149, a genome-scale metabolic model of Escherichia coli O157 H7 str 2149, version 2.01: 447 reactions (part 2 of 2).

223. Glycerol diffusion extracellular to periplasm
   Glycerol [extracellular space] ⇌ Glycerol [periplasm]

224. Glycerol Transport via Channel, periplasmatic
   Glycerol [cytosol] ⇌ Glycerol [periplasm]

225. Glycyl-L-glutamine diffusion extracellular to periplasm
   Glycyl-L-glutamine [extracellular space] ⇌ Glycyl-L-glutamine [periplasm]

226. Glycyl-L-glutamine transport via ABC system, periplasmatic
   ATP [cytosol] + Glycyl-L-glutamine [periplasm] + Water [cytosol] → ADP [cytosol] + Glycyl-L-glutamine [cytosol] + proton [cytosol] + hydrogenphosphate [cytosol]

227. Glycyl-L-glutamate diffusion extracellular to periplasm
   Glycyl-L-glutamate [extracellular space] ⇌ Glycyl-L-glutamate [periplasm]

228. Glycyl-L-glutamate transport via ABC system, periplasmatic
   ATP [cytosol] + Glycyl-L-glutamate [periplasm] + Water [cytosol] → ADP [cytosol] + Glycyl-L-glutamate [cytosol] + proton [cytosol] + hydrogenphosphate [cytosol]

229. Glycylleucine diffusion extracellular to periplasm
   Glycylleucine [extracellular space] ⇌ Glycylleucine [periplasm]

230. Transport of Glycylleucine by the Apical Pept1 Amino Acid Transporters, periplasmatic
   Glycylleucine [periplasm] + proton [periplasm] → Glycylleucine [cytosol] + proton [cytosol]

231. Glycyl-L-methionine diffusion extracellular to periplasm
   Glycyl-L-methionine [extracellular space] ⇌ Glycyl-L-methionine [periplasm]

232. Glycyl-L-methionine transport via ABC system, periplasmatic
   ATP [cytosol] + Glycyl-L-methionine [periplasm] + Water [cytosol] → ADP [cytosol] + Glycyl-L-methionine [cytosol] + proton [cytosol] + hydrogenphosphate [cytosol]

233. Glycylphenylalanine diffusion extracellular to periplasm
   Glycylphenylalanine [extracellular space] ⇌ Glycylphenylalanine [periplasm]

234. Glycyl-L-phenylalanine transport via ABC system, periplasmatic
   ATP [cytosol] + Glycylphenylalanine [periplasm] + Water [cytosol] → ADP [cytosol] + Glycylphenylalanine [cytosol] + proton [cytosol] + hydrogenphosphate [cytosol]

235. Glycylproline diffusion extracellular to periplasm
   Glycylproline [extracellular space] ⇌ Glycylproline [periplasm]

236. Glycyl-L-proline transport via ABC system, periplasmatic
   ATP [cytosol] + Glycylproline [periplasm] + Water [cytosol] → ADP [cytosol] + Glycylproline [cytosol] + proton [cytosol] + hydrogenphosphate [cytosol]

237. Glycyl-L-tyrosine diffusion extracellular to periplasm
   Glycyl-L-tyrosine [extracellular space] ⇌ Glycyl-L-tyrosine [periplasm]

238. Glycyl-L-tyrosine transport via ABC system, periplasmatic
   ATP [cytosol] + Glycyl-L-tyrosine [periplasm] + Water [cytosol] → ADP [cytosol] + Glycyl-L-tyrosine [cytosol] + proton [cytosol] + hydrogenphosphate [cytosol]

239. Glycine diffusion extracellular to periplasm
   Glycine [extracellular space] ⇌ Glycine [periplasm]

240. Glycine Reversible Transport via Proton Symport, periplasmatic
   Glycine [periplasm] + proton [periplasm] ⇌ Glycine [cytosol] + proton [cytosol]

241. Guanosine diffusion extracellular to periplasm
   Guanosine [extracellular space] ⇌ Guanosine [periplasm]

242. Guanosine Transport in via Proton Symport Reversible, periplasmatic
   Guanosine [periplasm] + proton [periplasm] ⇌ Guanosine [cytosol] + proton [cytosol]

243. Water diffusion extracellular to periplasm
   Water [extracellular space] ⇌ Water [periplasm]

244. H2O Transport via Diffusion, periplasmatic
   Water [periplasm] ⇌ Water [cytosol]

245. hydrogen transport, periplasmatic
   Hydrogen [cytosol] ⇌ Hydrogen [periplasm]

246. Hydrogen diffusion extracellular to periplasm
   Hydrogen [extracellular space] ⇌ Hydrogen [periplasm]

247. Hexadecanoate (n-C16:0) diffusion extracellular to periplasm
   Hexadecanoate (n-C16:0) [extracellular space] ⇌ Hexadecanoate (n-C16:0) [periplasm]

248. Hexadecanoate transport via proton symport, periplasmatic
   proton [periplasm] + Hexadecanoate (n-C16:0) [periplasm] → proton [cytosol] + Hexadecanoate (n-C16:0) [cytosol]

249. hexanesulfonate diffusion extracellular to periplasm
   hexanesulfonate [extracellular space] ⇌ hexanesulfonate [periplasm]

250. hexanesulfonate transport via ABC system, periplasmatic
   ATP [cytosol] + Water [cytosol] + hexanesulfonate [periplasm] → ADP [cytosol] + proton [cytosol] + hexanesulfonate [cytosol] + hydrogenphosphate [cytosol]

251. Mercury (Hg+2) ABC transporter, periplasmatic
   ATP [cytosol] + Water [cytosol] + Hg2+ [cytosol] → ADP [cytosol] + proton [cytosol] + Hg2+ [periplasm] + hydrogenphosphate [cytosol]

252. Hg2+ diffusion extracellular to periplasm
   Hg2+ [extracellular space] ⇌ Hg2+ [periplasm]

253. L-histidine diffusion extracellular to periplasm
   L-histidine [extracellular space] ⇌ L-histidine [periplasm]

254. L-histidine transport via ABC system, periplasmatic, EC 3.6.3.21
   ATP [cytosol] + Water [cytosol] + L-histidine [periplasm] → ADP [cytosol] + proton [cytosol] + L-histidine [cytosol] + hydrogenphosphate [cytosol]

255. L-histidine reversible transport via proton symport, periplasmatic
   proton [periplasm] + L-histidine [periplasm] ⇌ proton [cytosol] + L-histidine [cytosol]

256. Hypoxanthine diffusion extracellular to periplasm
   Hypoxanthine [extracellular space] ⇌ Hypoxanthine [periplasm]

257. Hypoxanthine transport irreversible, periplasmatic
   Hypoxanthine [periplasm] → Hypoxanthine [cytosol]

258. proton diffusion extracellular to periplasm
   proton [extracellular space] ⇌ proton [periplasm]

259. L-Idonate diffusion extracellular to periplasm
   L-Idonate [extracellular space] ⇌ L-Idonate [periplasm]

260. L-idonate transport via proton symport, reversible, periplasmatic, EC 3.6.3
   proton [periplasm] + L-Idonate [periplasm] ⇌ proton [cytosol] + L-Idonate [cytosol]

261. L-isoleucine diffusion extracellular to periplasm
   L-isoleucine [extracellular space] ⇌ L-isoleucine [periplasm]

262. L-isoleucine transport via ABC system, periplasmatic
   ATP [cytosol] + Water [cytosol] + L-isoleucine [periplasm] → ADP [cytosol] + proton [cytosol] + L-isoleucine [cytosol] + hydrogenphosphate [cytosol]

263. L-isoleucine reversible transport via proton symport, periplasmatic
   proton [periplasm] + L-isoleucine [periplasm] ⇌ proton [cytosol] + L-isoleucine [cytosol]

264. indole-3-acetate diffusion extracellular to periplasm
   indole-3-acetate [extracellular space] ⇌ indole-3-acetate [periplasm]

265. Indole-3-acetate transport in via proton symport reversible, periplasmatic
   proton [periplasm] + indole-3-acetate [periplasm] ⇌ proton [cytosol] + indole-3-acetate [cytosol]

266. Indole diffusion extracellular to periplasm
   Indole [extracellular space] ⇌ Indole [periplasm]

267. Indole transport via proton symport, reversible, periplasmatic
   proton [periplasm] + Indole [periplasm] ⇌ proton [cytosol] + Indole [cytosol]

268. Inosine diffusion extracellular to periplasm
   Inosine [extracellular space] ⇌ Inosine [periplasm]

269. Inosine Transport in via Proton Symport, Reversible, periplasmatic
   proton [periplasm] + Inosine [periplasm] ⇌ proton [cytosol] + Inosine [cytosol]

270. Isethionic acid diffusion extracellular to periplasm
   Isethionic acid [extracellular space] ⇌ Isethionic acid [periplasm]

271. isethionate transport via ABC system, periplasmatic
   ATP [cytosol] + Water [cytosol] + Isethionic acid [periplasm] → ADP [cytosol] + proton [cytosol] + Isethionic acid [cytosol] + hydrogenphosphate [cytosol]

272. potassium diffusion extracellular to periplasm
   potassium [extracellular space] ⇌ potassium [periplasm]

273. potassium transport via uniport reversible (facilitated diffusion), periplasmatic
   potassium [periplasm] ⇌ potassium [cytosol]

274. potassium proton antiporter irreversible, periplasmatic
   proton [periplasm] + potassium [cytosol] → proton [cytosol] + potassium [periplasm]

275. D-lactate diffusion extracellular to periplasm
   D-lactate [extracellular space] ⇌ D-lactate [periplasm]

276. D-Lactate Transport via Proton Symport, periplasmatic
   proton [periplasm] + D-lactate [periplasm] ⇌ proton [cytosol] + D-lactate [cytosol]

277. L-lactate diffusion extracellular to periplasm
   L-lactate [extracellular space] ⇌ L-lactate [periplasm]

278. L-Lactate Reversible Transport via Proton Symport, periplasmatic
   proton [periplasm] + L-lactate [periplasm] ⇌ proton [cytosol] + L-lactate [cytosol]

279. Lactose diffusion extracellular to periplasm
   Lactose [extracellular space] ⇌ Lactose [periplasm]

280. lactose transport via ABC system (import), periplasmatic
   ATP [cytosol] + Water [cytosol] + Lactose [periplasm] → ADP [cytosol] + proton [cytosol] + Lactose [cytosol] + hydrogenphosphate [cytosol]

281. Lactose transport via proton symport, periplasmatic
   proton [periplasm] + Lactose [periplasm] ⇌ proton [cytosol] + Lactose [cytosol]

282. L-cysteate(1-) diffusion extracellular to periplasm
   L-cysteate(1-) [extracellular space] ⇌ L-cysteate(1-) [periplasm]

283. L-cysteate transport via ABC system, periplasmatic
   L-cysteate(1-) [periplasm] + ATP [cytosol] + Water [cytosol] → L-cysteate(1-) [cytosol] + ADP [cytosol] + proton [cytosol] + hydrogenphosphate [cytosol]

284. L-leucine diffusion extracellular to periplasm
   L-leucine [extracellular space] ⇌ L-leucine [periplasm]

285. L-leucine transport via ABC system, periplasmatic
   ATP [cytosol] + Water [cytosol] + L-leucine [periplasm] → ADP [cytosol] + proton [cytosol] + L-leucine [cytosol] + hydrogenphosphate [cytosol]

286. L-leucine reversible transport via proton symport, periplasmatic
   proton [periplasm] + L-leucine [periplasm] ⇌ proton [cytosol] + L-leucine [cytosol]

287. Maltohexaose diffusion extracellular to periplasm
   Maltohexaose [extracellular space] ⇌ Maltohexaose [periplasm]

288. maltohexaose transport via ABC system, periplasmatic
   ATP [cytosol] + Water [cytosol] + Maltohexaose [periplasm] → ADP [cytosol] + proton [cytosol] + Maltohexaose [cytosol] + hydrogenphosphate [cytosol]

289. maltotriose diffusion extracellular to periplasm
   maltotriose [extracellular space] ⇌ maltotriose [periplasm]

290. Maltotriose transport via ABC system, periplasmatic, EC 3.6.3
   ATP [cytosol] + Water [cytosol] + maltotriose [periplasm] → ADP [cytosol] + proton [cytosol] + maltotriose [cytosol] + hydrogenphosphate [cytosol]

291. Maltose diffusion extracellular to periplasm
   Maltose [extracellular space] ⇌ Maltose [periplasm]

292. maltose transport via ABC system, periplasmatic, EC 3.6.3.19
   ATP [cytosol] + Water [cytosol] + Maltose [periplasm] → ADP [cytosol] + proton [cytosol] + Maltose [cytosol] + hydrogenphosphate [cytosol]

293. maltose transport via PEP:Pyr PTS, periplasmatic
   Maltose [periplasm] + Phosphoenolpyruvate [cytosol] → Maltose 6-phosphate [cytosol] + Pyruvate [cytosol]

294. (S)-malate(2-) diffusion extracellular to periplasm
   L-malate [extracellular space] ⇌ L-malate [periplasm]

295. Malate transport via proton symport (2 H), periplasmatic
   2 proton [periplasm] + L-malate [periplasm] → 2 proton [cytosol] + L-malate [cytosol]

296. D-Mannose 6-phosphate diffusion extracellular to periplasm
   D-Mannose 6-phosphate [extracellular space] ⇌ D-Mannose 6-phosphate [periplasm]

297. Mannose-6-phosphate transport via phosphate antiport, periplasmatic
   D-Mannose 6-phosphate [periplasm] + 2 hydrogenphosphate [cytosol] → D-Mannose 6-phosphate [cytosol] + 2 hydrogenphosphate [periplasm]

298. mannotriose (beta-1,4) diffusion extracellular to periplasm
   mannotriose (beta-1,4) [extracellular space] ⇌ mannotriose (beta-1,4) [periplasm]

299. mannotriose transport via ABC transporter, periplasmatic
   ATP [cytosol] + Water [cytosol] + mannotriose (beta-1,4) [periplasm] → ADP [cytosol] + proton [cytosol] + mannotriose (beta-1,4) [cytosol] + hydrogenphosphate [cytosol]

300. D-Mannose diffusion extracellular to periplasm
   D-Mannose [extracellular space] ⇌ D-Mannose [periplasm]

301. mannose transport via ABC transporter, periplasmatic
   ATP [cytosol] + Water [cytosol] + D-Mannose [periplasm] → ADP [cytosol] + proton [cytosol] + D-Mannose [cytosol] + hydrogenphosphate [cytosol]

302. D-mannose transport via PEP:Pyr PTS, periplasmatic
   D-Mannose [periplasm] + Phosphoenolpyruvate [cytosol] → D-Mannose 6-phosphate [cytosol] + Pyruvate [cytosol]

303. Melibiose diffusion extracellular to periplasm
   Melibiose [extracellular space] ⇌ Melibiose [periplasm]

304. melibiose transport via ABC system (import), periplasmatic
   ATP [cytosol] + Water [cytosol] + Melibiose [periplasm] → ADP [cytosol] + proton [cytosol] + Melibiose [cytosol] + hydrogenphosphate [cytosol]

305. Melibiose transport in via symport, reversible, periplasmatic
   proton [periplasm] + Melibiose [periplasm] ⇌ proton [cytosol] + Melibiose [cytosol]

306. methanol diffusion extracellular to periplasm
   methanol [extracellular space] ⇌ methanol [periplasm]

307. L-methionyl-L-alanine diffusion extracellular to periplasm
   L-methionyl-L-alanine [extracellular space] ⇌ L-methionyl-L-alanine [periplasm]

308. L-methionyl-L-alanine transport via ABC system, periplasmatic
   ATP [cytosol] + Water [cytosol] + L-methionyl-L-alanine [periplasm] → ADP [cytosol] + proton [cytosol] + L-methionyl-L-alanine [cytosol] + hydrogenphosphate [cytosol]

309. L-methionine-R-sulfoxide diffusion extracellular to periplasm
   L-methionine-R-sulfoxide [extracellular space] ⇌ L-methionine-R-sulfoxide [periplasm]

310. L-methionine R-oxide transport via ABC system, periplasmatic
   ATP [cytosol] + Water [cytosol] + L-methionine-R-sulfoxide [periplasm] → ADP [cytosol] + proton [cytosol] + L-methionine-R-sulfoxide [cytosol] + hydrogenphosphate [cytosol]

311. L-Methionine Sulfoxide diffusion extracellular to periplasm
   L-Methionine Sulfoxide [extracellular space] ⇌ L-Methionine Sulfoxide [periplasm]

312. L-methionine S-oxide transport via ABC system, periplasmatic
   ATP [cytosol] + Water [cytosol] + L-Methionine Sulfoxide [periplasm] → ADP [cytosol] + proton [cytosol] + L-Methionine Sulfoxide [cytosol] + hydrogenphosphate [cytosol]

313. D-Methionine diffusion extracellular to periplasm
   D-Methionine [extracellular space] ⇌ D-Methionine [periplasm]

314. D-methionine transport via ABC system, periplasmatic
   ATP [cytosol] + Water [cytosol] + D-Methionine [periplasm] → ADP [cytosol] + proton [cytosol] + D-Methionine [cytosol] + hydrogenphosphate [cytosol]

315. L-methionine diffusion extracellular to periplasm
   L-methionine [extracellular space] ⇌ L-methionine [periplasm]

316. L-methionine transport via ABC system, periplasmatic
   ATP [cytosol] + Water [cytosol] + L-methionine [periplasm] → ADP [cytosol] + proton [cytosol] + L-methionine [cytosol] + hydrogenphosphate [cytosol]

317. magnesium diffusion extracellular to periplasm
   magnesium [extracellular space] ⇌ magnesium [periplasm]

318. magnesium transport via ABC system, periplasmatic
   ATP [cytosol] + Water [cytosol] + magnesium [periplasm] → ADP [cytosol] + proton [cytosol] + magnesium [cytosol] + hydrogenphosphate [cytosol]

319. magnesium transport in/out via permease (no H+), periplasmatic
   magnesium [cytosol] ⇌ magnesium [periplasm]

320. Menaquinone Secretion/ Uptake (Menaquinone 8), periplasmatic
   Menaquinone 8 [cytosol] ⇌ Menaquinone 8 [periplasm]

321. Menaquinone 8 diffusion extracellular to periplasm
   Menaquinone 8 [extracellular space] ⇌ Menaquinone 8 [periplasm]

322. Mn2+ diffusion extracellular to periplasm
   Mn2+ [extracellular space] ⇌ Mn2+ [periplasm]

323. manganese transport in via proton symport, periplasmatic
   proton [periplasm] + Mn2+ [periplasm] → proton [cytosol] + Mn2+ [cytosol]

324. D-Mannitol diffusion extracellular to periplasm
   D-Mannitol [extracellular space] ⇌ D-Mannitol [periplasm]

325. mannitol transport via PEP:Pyr PTS, periplasmatic
   D-Mannitol [periplasm] + Phosphoenolpyruvate [cytosol] → D-Mannitol 1-phosphate [cytosol] + Pyruvate [cytosol]

326. 3-(n-Morpholino)Propanesulfonic Acid diffusion extracellular to periplasm
   3-(n-Morpholino)Propanesulfonic Acid [extracellular space] ⇌ 3-(n-Morpholino)Propanesulfonic Acid [periplasm]

327. MOPS transport via ABC system, periplasmatic
   ATP [cytosol] + Water [cytosol] + 3-(n-Morpholino)Propanesulfonic Acid [periplasm] → ADP [cytosol] + proton [cytosol] + 3-(n-Morpholino)Propanesulfonic Acid [cytosol] + hydrogenphosphate [cytosol]

328. Menaquinone 7 secretion, periplasmatic
   Menaquinone 7 [cytosol] → Menaquinone 7 [periplasm]

329. Menaquinone 7 diffusion extracellular to periplasm
   Menaquinone 7 [extracellular space] ⇌ Menaquinone 7 [periplasm]

330. methanesulfonate diffusion extracellular to periplasm
   methanesulfonate [extracellular space] ⇌ methanesulfonate [periplasm]

331. methanesulfonate transport via ABC system (periplasm), periplasmatic
   ATP [cytosol] + Water [cytosol] + methanesulfonate [periplasm] → ADP [cytosol] + proton [cytosol] + methanesulfonate [cytosol] + hydrogenphosphate [cytosol]

332. Transport of Thf, Extracellular , periplasmatic
   5-Methyltetrahydrofolate [cytosol] → 5-Methyltetrahydrofolate [periplasm]

333. Sodium diffusion extracellular to periplasm
   Sodium [extracellular space] ⇌ Sodium [periplasm]

334. Nicotinic acid transport by proton symport reversible, periplasmatic
   proton [cytosol] + Nicotinate [cytosol] ⇌ proton [periplasm] + Nicotinate [periplasm]

335. Nicotinate diffusion extracellular to periplasm
   Nicotinate [extracellular space] ⇌ Nicotinate [periplasm]

336. Sodium Proton Antiporter (H:Na Is 1:1), periplasmatic
   proton [periplasm] + Sodium [cytosol] ⇌ proton [cytosol] + Sodium [periplasm]

337. Nicotinamide transport by proton symport reversible, periplasmatic
   proton [cytosol] + Nicotinamide [cytosol] ⇌ proton [periplasm] + Nicotinamide [periplasm]

338. Nicotinamide diffusion extracellular to periplasm
   Nicotinamide [extracellular space] ⇌ Nicotinamide [periplasm]

339. Transport of Ammonium ion, periplasmatic
   Ammonium [periplasm] ⇌ Ammonium [cytosol]

340. Ammonium diffusion extracellular to periplasm
   Ammonium [extracellular space] ⇌ Ammonium [periplasm]

341. NMN diffusion extracellular to periplasm
   NMN [extracellular space] ⇌ NMN [periplasm]

342. NMN permease, periplasmatic
   NMN [periplasm] → NMN [cytosol]

343. Nitrite diffusion extracellular to periplasm
   Nitrite [extracellular space] ⇌ Nitrite [periplasm]

344. nitrite transport in via proton symport, irreversible, periplasmatic
   proton [periplasm] + Nitrite [periplasm] → proton [cytosol] + Nitrite [cytosol]

345. Nitrate diffusion extracellular to periplasm
   Nitrate [extracellular space] ⇌ Nitrate [periplasm]

346. nitrate transport via ABC system, periplasmatic, EC 3.6.3.26
   ATP [cytosol] + Water [cytosol] + Nitrate [periplasm] → ADP [cytosol] + proton [cytosol] + Nitrate [cytosol] + hydrogenphosphate [cytosol]

347. O2 transport in via diffusion, periplasmatic
   O2 [periplasm] → O2 [cytosol]

348. O2 diffusion extracellular to periplasm
   O2 [extracellular space] ⇌ O2 [periplasm]

349. octadecanoate (n-C18:0) diffusion extracellular to periplasm
   octadecanoate (n-C18:0) [extracellular space] ⇌ octadecanoate (n-C18:0) [periplasm]

350. Octadecanoate transport via proton symport, periplasmatic
   proton [periplasm] + octadecanoate (n-C18:0) [periplasm] → proton [cytosol] + octadecanoate (n-C18:0) [cytosol]

351. phenylacetate diffusion extracellular to periplasm
   phenylacetate [extracellular space] ⇌ phenylacetate [periplasm]

352. phenylacetate transport in via proton symporter, periplasmatic
   proton [periplasm] + phenylacetate [periplasm] ⇌ proton [cytosol] + phenylacetate [cytosol]

353. Lead diffusion extracellular to periplasm
   Lead [extracellular space] ⇌ Lead [periplasm]

354. Lead (Pb+2) ABC transporter, periplasmatic
   ATP [cytosol] + Water [cytosol] + Lead [cytosol] → ADP [cytosol] + proton [cytosol] + Lead [periplasm] + hydrogenphosphate [cytosol]

355. Protoheme diffusion extracellular to periplasm
   Protoheme [extracellular space] ⇌ Protoheme [periplasm]

356. Heme transport via ABC system, periplasmatic
   ATP [cytosol] + Water [cytosol] + Protoheme [periplasm] → ADP [cytosol] + proton [cytosol] + Protoheme [cytosol] + hydrogenphosphate [cytosol]

357. L-phenylalanine diffusion extracellular to periplasm
   L-phenylalanine [extracellular space] ⇌ L-phenylalanine [periplasm]

358. L-phenylalanine reversible transport via proton symport, periplasmatic
   proton [periplasm] + L-phenylalanine [periplasm] ⇌ proton [cytosol] + L-phenylalanine [cytosol]

359. phosphate transport via ABC system, periplasmatic
   ATP [cytosol] + Water [cytosol] + hydrogenphosphate [periplasm] → ADP [cytosol] + proton [cytosol] + 2 hydrogenphosphate [cytosol]

360. PIt6b irreversible, periplasmatic
   proton [periplasm] + hydrogenphosphate [periplasm] → proton [cytosol] + hydrogenphosphate [cytosol]

361. PIt7ir, periplasmatic
   3 Sodium [periplasm] + hydrogenphosphate [periplasm] → 3 Sodium [cytosol] + hydrogenphosphate [cytosol]

362. hydrogenphosphate diffusion extracellular to periplasm
   hydrogenphosphate [extracellular space] ⇌ hydrogenphosphate [periplasm]

363. (R)-Pantothenate diffusion extracellular to periplasm
   (R)-Pantothenate [extracellular space] ⇌ (R)-Pantothenate [periplasm]

364. Pantothenate sodium symporter, periplasmatic
   Sodium [periplasm] + (R)-Pantothenate [periplasm] → Sodium [cytosol] + (R)-Pantothenate [cytosol]

365. Propionate transport via proton symport reversible, periplasmatic
   proton [cytosol] + Propionate [cytosol] ⇌ proton [periplasm] + Propionate [periplasm]

366. propionate diffusion extracellular to periplasm
   Propionate [extracellular space] ⇌ Propionate [periplasm]

367. Diphosphate export via proton symport, periplasmatic
   proton [cytosol] + Diphosphate [cytosol] → proton [periplasm] + Diphosphate [periplasm]

368. Diphosphate diffusion extracellular to periplasm
   Diphosphate [extracellular space] ⇌ Diphosphate [periplasm]

369. Phenylpropanoate diffusion extracellular to periplasm
   Phenylpropanoate [extracellular space] ⇌ Phenylpropanoate [periplasm]

370. 3-phenylpropionate transport via proton symport, reversible, periplasmatic
   proton [periplasm] + Phenylpropanoate [periplasm] ⇌ proton [cytosol] + Phenylpropanoate [cytosol]

371. L-proline diffusion extracellular to periplasm
   L-proline [extracellular space] ⇌ L-proline [periplasm]

372. Transport of Proline via Pat4, periplasmatic
   L-proline [periplasm] ⇌ L-proline [cytosol]

373. L-proline transport via ABC system, periplasmatic
   ATP [cytosol] + Water [cytosol] + L-proline [periplasm] → ADP [cytosol] + proton [cytosol] + hydrogenphosphate [cytosol] + L-proline [cytosol]

374. L proline transport in via proton symport, periplasmatic
   proton [periplasm] + L-proline [periplasm] → proton [cytosol] + L-proline [cytosol]

375. Na+/Proline-L Symporter, periplasmatic
   Sodium [periplasm] + L-proline [periplasm] → Sodium [cytosol] + L-proline [cytosol]

376. Pyridoxamine diffusion extracellular to periplasm
   Pyridoxamine [extracellular space] ⇌ Pyridoxamine [periplasm]

377. Pyridoxamine transport via ECF transporter, periplasmatic
   ATP [cytosol] + Water [cytosol] + Pyridoxamine [periplasm] → ADP [cytosol] + proton [cytosol] + hydrogenphosphate [cytosol] + Pyridoxamine [cytosol]

378. Pyridoxine diffusion extracellular to periplasm
   Pyridoxine [extracellular space] ⇌ Pyridoxine [periplasm]

379. Pyridoxine transport via ECF transporter, periplasmatic
   ATP [cytosol] + Water [cytosol] + Pyridoxine [periplasm] → ADP [cytosol] + proton [cytosol] + hydrogenphosphate [cytosol] + Pyridoxine [cytosol]

380. Pyridoxal diffusion extracellular to periplasm
   Pyridoxal [extracellular space] ⇌ Pyridoxal [periplasm]

381. Pyridoxal transport via ECF transporter, periplasmatic
   ATP [cytosol] + Water [cytosol] + Pyridoxal [periplasm] → ADP [cytosol] + proton [cytosol] + hydrogenphosphate [cytosol] + Pyridoxal [cytosol]

382. Ubiquinone-8 diffusion extracellular to periplasm
   Ubiquinone-8 [extracellular space] ⇌ Ubiquinone-8 [periplasm]

383. Riboflavin diffusion extracellular to periplasm
   Riboflavin [extracellular space] ⇌ Riboflavin [periplasm]

384. riboflavin transport in via proton symport reversible, periplasmatic
   proton [periplasm] + Riboflavin [periplasm] ⇌ proton [cytosol] + Riboflavin [cytosol]

385. D-ribose diffusion extracellular to periplasm
   D-ribose [extracellular space] ⇌ D-ribose [periplasm]

386. D-ribose transport via ABC system, periplasmatic, EC 3.6.3.17
   ATP [cytosol] + Water [cytosol] + D-ribose [periplasm] → ADP [cytosol] + proton [cytosol] + hydrogenphosphate [cytosol] + D-ribose [cytosol]

387. D-ribose transport out via ABC system, periplasmatic
   ATP [cytosol] + Water [cytosol] + D-ribose [cytosol] → ADP [cytosol] + proton [cytosol] + hydrogenphosphate [cytosol] + D-ribose [periplasm]

388. Salicin diffusion extracellular to periplasm
   Salicin [extracellular space] ⇌ Salicin [periplasm]

389. salicin transport via PEP:Pyr PTS, periplasmatic
   Phosphoenolpyruvate [cytosol] + Salicin [periplasm] → Pyruvate [cytosol] + Salicin 6-phosphate [cytosol]

390. D-glucitol diffusion extracellular to periplasm
   D-glucitol [extracellular space] ⇌ D-glucitol [periplasm]

391. D sorbitol transport via PEPPyr PTS, periplasmatic
   Phosphoenolpyruvate [cytosol] + D-glucitol [periplasm] → Pyruvate [cytosol] + D-Sorbitol 6-phosphate [cytosol]

392. D-serine diffusion extracellular to periplasm
   D-serine [extracellular space] ⇌ D-serine [periplasm]

393. d_Serine transport via proton symport, periplasmatic
   proton [periplasm] + D-serine [periplasm] ⇌ proton [cytosol] + D-serine [cytosol]

394. L-serine diffusion extracellular to periplasm
   L-serine [extracellular space] ⇌ L-serine [periplasm]

395. L-serine reversible transport via proton symport, periplasmatic
   proton [periplasm] + L-serine [periplasm] ⇌ proton [cytosol] + L-serine [cytosol]

396. Siroheme diffusion extracellular to periplasm
   Siroheme [extracellular space] ⇌ Siroheme [periplasm]

397. Siroheme transport via ABC system, periplasmatic
   ATP [cytosol] + Water [cytosol] + Siroheme [periplasm] → ADP [cytosol] + proton [cytosol] + hydrogenphosphate [cytosol] + Siroheme [cytosol]

398. sulfate diffusion extracellular to periplasm
   sulfate [extracellular space] ⇌ sulfate [periplasm]

399. sulfate transport in via proton symport, periplasmatic
   proton [periplasm] + sulfate [periplasm] ⇌ proton [cytosol] + sulfate [cytosol]

400. sulfate transport via ABC system, periplasmatic, EC 3.6.3.25
   ATP [cytosol] + Water [cytosol] + sulfate [periplasm] → ADP [cytosol] + proton [cytosol] + hydrogenphosphate [cytosol] + sulfate [cytosol]

401. Spermidine diffusion extracellular to periplasm
   Spermidine [extracellular space] ⇌ Spermidine [periplasm]

402. spermidine transport via ABC system, periplasmatic, EC 3.6.3.31
   ATP [cytosol] + Water [cytosol] + Spermidine [periplasm] → ADP [cytosol] + proton [cytosol] + hydrogenphosphate [cytosol] + Spermidine [cytosol]

403. Sucrose diffusion extracellular to periplasm
   Sucrose [extracellular space] ⇌ Sucrose [periplasm]

404. sucrose transport via PEP:Pyr PTS, periplasmatic
   Phosphoenolpyruvate [cytosol] + Sucrose [periplasm] → Pyruvate [cytosol] + Sucrose 6-phosphate [cytosol]

405. sulfoacetate diffusion extracellular to periplasm
   sulfoacetate [extracellular space] ⇌ sulfoacetate [periplasm]

406. sulfoacetate transport via ABC system, periplasmatic
   ATP [cytosol] + Water [cytosol] + sulfoacetate [periplasm] → ADP [cytosol] + proton [cytosol] + hydrogenphosphate [cytosol] + sulfoacetate [cytosol]

407. D-Tagaturonate diffusion extracellular to periplasm
   D-Tagaturonate [extracellular space] ⇌ D-Tagaturonate [periplasm]

408. D-Tagaturonate transport via ABC system, periplasmatic
   ATP [cytosol] + Water [cytosol] + D-Tagaturonate [periplasm] → ADP [cytosol] + proton [cytosol] + hydrogenphosphate [cytosol] + D-Tagaturonate [cytosol]

409. Taurine diffusion extracellular to periplasm
   Taurine [extracellular space] ⇌ Taurine [periplasm]

410. taurine transport via ABC system, periplasmatic, EC 3.6.3.36
   ATP [cytosol] + Water [cytosol] + Taurine [periplasm] → ADP [cytosol] + proton [cytosol] + hydrogenphosphate [cytosol] + Taurine [cytosol]

411. Tetrahydrofolate secretion, periplasmatic
   5,6,7,8-Tetrahydrofolate [cytosol] → 5,6,7,8-Tetrahydrofolate [periplasm]

412. 5,6,7,8-Tetrahydrofolate diffusion extracellular to periplasm
   5,6,7,8-Tetrahydrofolate [extracellular space] ⇌ 5,6,7,8-Tetrahydrofolate [periplasm]

413. Thiamin diffusion extracellular to periplasm
   Thiamin [extracellular space] ⇌ Thiamin [periplasm]

414. thiamine transport via ABC system, periplasmatic
   ATP [cytosol] + Water [cytosol] + Thiamin [periplasm] → ADP [cytosol] + proton [cytosol] + hydrogenphosphate [cytosol] + Thiamin [cytosol]

415. Thiamine export via diffusion, periplasmatic
   Thiamin [cytosol] → Thiamin [periplasm]

416. L-threonine diffusion extracellular to periplasm
   L-threonine [extracellular space] ⇌ L-threonine [periplasm]

417. L-threonine reversible transport via proton symport, periplasmatic
   proton [periplasm] + L-threonine [periplasm] ⇌ proton [cytosol] + L-threonine [cytosol]

418. Thymidine diffusion extracellular to periplasm
   Thymidine [extracellular space] ⇌ Thymidine [periplasm]

419. Thymidine Transport in via Proton Symport Reversible, periplasmatic
   proton [periplasm] + Thymidine [periplasm] ⇌ proton [cytosol] + Thymidine [cytosol]

420. Thymidine Transport in via Sodium Symport, periplasmatic
   Sodium [periplasm] + Thymidine [periplasm] → Sodium [cytosol] + Thymidine [cytosol]

421. Trimethylamine N-oxide diffusion extracellular to periplasm
   Trimethylamine N-oxide [extracellular space] ⇌ Trimethylamine N-oxide [periplasm]

422. trimethylamine diffusion extracellular to periplasm
   trimethylamine [extracellular space] ⇌ trimethylamine [periplasm]

423. Trehalose diffusion extracellular to periplasm
   Trehalose [extracellular space] ⇌ Trehalose [periplasm]

424. trehalose transport via PEP:Pyr PTS, periplasmatic, EC 2.7.1.69
   Phosphoenolpyruvate [cytosol] + Trehalose [periplasm] → Pyruvate [cytosol] + alpha,alpha-Trehalose 6-phosphate [cytosol]

425. L-tryptophan diffusion extracellular to periplasm
   L-tryptophan [extracellular space] ⇌ L-tryptophan [periplasm]

426. L-tryptophan reversible transport via proton symport, periplasmatic
   proton [periplasm] + L-tryptophan [periplasm] ⇌ proton [cytosol] + L-tryptophan [cytosol]

427. thiosulfate(2-) diffusion extracellular to periplasm
   thiosulfate(2-) [extracellular space] ⇌ thiosulfate(2-) [periplasm]

428. thiosulfate transport via ABC system, periplasmatic, EC 3.6.3.25
   ATP [cytosol] + Water [cytosol] + thiosulfate(2-) [periplasm] → ADP [cytosol] + proton [cytosol] + hydrogenphosphate [cytosol] + thiosulfate(2-) [cytosol]

429. tetradecanoate (n-C14:0) diffusion extracellular to periplasm
   tetradecanoate (n-C14:0) [extracellular space] ⇌ tetradecanoate (n-C14:0) [periplasm]

430. Tetradecanoate transport via proton symport, periplasmatic
   proton [periplasm] + tetradecanoate (n-C14:0) [periplasm] → proton [cytosol] + tetradecanoate (n-C14:0) [cytosol]

431. L-tyrosine diffusion extracellular to periplasm
   L-tyrosine [extracellular space] ⇌ L-tyrosine [periplasm]

432. L-tyrosine reversible transport via proton symport, periplasmatic
   proton [periplasm] + L-tyrosine [periplasm] ⇌ proton [cytosol] + L-tyrosine [cytosol]

433. uracil diffusion extracellular to periplasm
   uracil [extracellular space] ⇌ uracil [periplasm]

434. uracil transport in via proton symport, periplasmatic
   proton [periplasm] + uracil [periplasm] → proton [cytosol] + uracil [cytosol]

435. Uridine diffusion extracellular to periplasm
   Uridine [extracellular space] ⇌ Uridine [periplasm]

436. Uridine Transport in via Proton Symport Reversible, periplasmatic
   proton [periplasm] + Uridine [periplasm] ⇌ proton [cytosol] + Uridine [cytosol]

437. Uridine Transport in via Sodium Symport, periplasmatic
   Sodium [periplasm] + Uridine [periplasm] → Sodium [cytosol] + Uridine [cytosol]

438. L-valine diffusion extracellular to periplasm
   L-valine [extracellular space] ⇌ L-valine [periplasm]

439. L-valine transport via ABC system, periplasmatic
   ATP [cytosol] + Water [cytosol] + L-valine [periplasm] → ADP [cytosol] + proton [cytosol] + hydrogenphosphate [cytosol] + L-valine [cytosol]

440. L-valine reversible transport via proton symport, periplasmatic
   proton [periplasm] + L-valine [periplasm] ⇌ proton [cytosol] + L-valine [cytosol]

441. Xanthine diffusion extracellular to periplasm
   Xanthine [extracellular space] ⇌ Xanthine [periplasm]

442. xanthine transport in via proton symport, periplasmatic
   proton [periplasm] + Xanthine [periplasm] → proton [cytosol] + Xanthine [cytosol]

443. aldehydo-D-xylose diffusion extracellular to periplasm
   aldehydo-D-xylose [extracellular space] ⇌ aldehydo-D-xylose [periplasm]

444. D-xylose transport via ABC system, periplasmatic
   ATP [cytosol] + Water [cytosol] + aldehydo-D-xylose [periplasm] → ADP [cytosol] + proton [cytosol] + hydrogenphosphate [cytosol] + aldehydo-D-xylose [cytosol]

445. D-Xylose Reversible Transport, periplasmatic
   aldehydo-D-xylose [periplasm] ⇌ aldehydo-D-xylose [cytosol]

446. Zinc diffusion extracellular to periplasm
   Zinc [extracellular space] ⇌ Zinc [periplasm]

447. zinc transport via ABC system, periplasmatic, EC 3.6.3.5
   ATP [cytosol] + Water [cytosol] + Zinc [periplasm] → ADP [cytosol] + proton [cytosol] + hydrogenphosphate [cytosol] + Zinc [cytosol]

Subsystem: Transport, periplasmatic